Energy Metabolism in an organism or community that the file does not name
Subsystem of NT5026 (franciscozorrilla/melanie_screen_GEMs), a genome-scale metabolic model of an organism or community that the file does not name. It holds 10 reactions and 20 genes.
The model file names no subsystems; reactions are grouped by the subsystem or pathway that their identifiers have in BiGG, VMH, KEGG or MetaCyc, so a group may be only a fragment of its pathway.

1. Menaquinone:FAD oxidoreductase
   FADH2 + Menaquinone 8 -> FAD + Menaquinol 8  (cytosol)
   Genes: NZ_CP022464_2_1542 or (NZ_CP022464_2_1541 and NZ_CP022464_2_1542) or (NZ_CP022464_2_1417 and NZ_CP022464_2_1542 and NZ_CP022464_2_3316)

2. Flavodoxin : nadp reductase
   2 Flavodoxin reduced + H+ + NADH + 2 NADP+ <-> 2 Flavodoxin semi oxidized + NAD+ + 2 NADPH  (cytosol)
   Genes: NZ_CP022464_2_3972

3. NADH dehydrogenase
   3 H+ [cytosol] + NADH [cytosol] + Ubiquinone [cytosol] -> NAD+ [cytosol] + 2 H+ [extracellular space] + Ubiquinol [cytosol]
   Genes: NZ_CP022464_2_4391 or NZ_CP022464_2_4408 or NZ_CP022464_2_4410 or NZ_CP022464_2_5711 or NZ_CP022464_2_851

4. Succinate dehydrogenase cytochrome b
   FADH2 + Ubiquinone -> FAD + Ubiquinol  (cytosol)
   Genes: NZ_CP022464_2_5141

5. Ferredoxin : nadp reductase
   H+ + NADH + 2 NADP+ + Ferredoxin (reduced form 4:2) -> NAD+ + 2 NADPH + Ferredoxin (oxidized form 4:2)  (cytosol)
   Genes: NZ_CP022464_2_3972

6. Ferredoxin NADPH linked hydrogenase
   2 H2 + NADP+ + Ferredoxin (oxidized form 4:2) <-> 3 H+ + NADPH + Ferredoxin (reduced form 4:2)  (cytosol)
   Genes: (NZ_CP022464_2_4388 and NZ_CP022464_2_4391 and NZ_CP022464_2_4408) or (NZ_CP022464_2_4692 and NZ_CP022464_2_4716 and NZ_CP022464_2_4717)

7. Ferredoxin NADH linked hydrogenase
   3 H+ + NADH + Ferredoxin (reduced form 4:2) -> 2 H2 + NAD+ + Ferredoxin (oxidized form 4:2)  (cytosol)
   Genes: (NZ_CP022464_2_4388 and NZ_CP022464_2_4391 and NZ_CP022464_2_4408) or (NZ_CP022464_2_4388 and NZ_CP022464_2_4715 and NZ_CP022464_2_4716) or (NZ_CP022464_2_4692 and NZ_CP022464_2_4716 and NZ_CP022464_2_4717)

8. NAD:FAD oxidoreductase
   FADH2 + 2 NAD+ + Ferredoxin (reduced form 4:2) <-> FAD + 2 NADH + Ferredoxin (oxidized form 4:2)  (cytosol)
   Genes: NZ_CP022464_2_1542 or (NZ_CP022464_2_1541 and NZ_CP022464_2_1542) or (NZ_CP022464_2_1542 and NZ_CP022464_2_3316)

9. Rubredoxin oxidoreductase
   NADH + 2 Rubredoxin oxidized -> H+ + NAD+ + 2 Rubredoxin reduced  (cytosol)
   Genes: (NZ_CP022464_2_102 and NZ_CP022464_2_3401) or (NZ_CP022464_2_102 and NZ_CP022464_2_5624)

10. Rubredoxin oxygen reductase
   4 H+ + O2 + 4 Rubredoxin reduced -> 2 H2O + 4 Rubredoxin oxidized  (cytosol)
   Genes: (NZ_CP022464_2_2382 and NZ_CP022464_2_3401) or (NZ_CP022464_2_2382 and NZ_CP022464_2_5624)

Genes: NZ_CP022464_2_1542, NZ_CP022464_2_1541, NZ_CP022464_2_1417, NZ_CP022464_2_3316, NZ_CP022464_2_3972, NZ_CP022464_2_4388, NZ_CP022464_2_4391, NZ_CP022464_2_4408, NZ_CP022464_2_4715, NZ_CP022464_2_4716, NZ_CP022464_2_4692, NZ_CP022464_2_4717, NZ_CP022464_2_4410, NZ_CP022464_2_5711, NZ_CP022464_2_851, NZ_CP022464_2_102, NZ_CP022464_2_3401, NZ_CP022464_2_5624, NZ_CP022464_2_2382, NZ_CP022464_2_5141